Lipopolysaccharide biosynthesis in Haemophilus influenzae biotype aegyptius
Subsystem of 725.21 (emmamglass/Bacterial_Pathogens_GENRE_Database), a genome-scale metabolic model of Haemophilus influenzae biotype aegyptius. It holds 21 reactions and 23 genes.
The model file names no subsystems; reactions are grouped by the subsystem or pathway that their identifiers have in BiGG, VMH, KEGG or MetaCyc, so a group may be only a fragment of its pathway.
Identifiers like hif:HIBPF_15870 are KEGG genes, often of other species, which seem to stand in for this genome's matching genes.

- (5R)-5-[(1R)-1-hydroxy-2-(phosphonatooxy)ethyl]-1-O-phosphonato-alpha-D-lyxopyranose + H2O <-> 1-O-phosphonato-D-glycero-alpha-D-manno-heptopyranose + Phosphate in the cytosol. D-Glycero-Alpha-D-Manno-Heptose 1,7-Bisphosphate 7-Phosphohydrolase (EC 3.1.3.83), encoded by hif:HIBPF_15870.
- UDP-2,3-bis(3-hydroxytetradecanoyl)glucosamine + H2O -> Lipid X + 2 H+ + UMP in the cytosol. Udp-2,3-Diacylglucosamine Pyrophosphatase (EC 3.6.1.54), encoded by hif:HIBPF_15740.
- UDP-2,3-bis(3-hydroxytetradecanoyl)glucosamine + Lipid X <-> Lipid A disaccharide + UDP in the cytosol. Udp-2,3-Bis(3-Hydroxytetradecanoyl)Glucosamine:2,3-Bis-(3-Hydroxytetradecanoyl)-Alpha-D-Glucosaminyl-1-Phosphate 2,3-Bis(3-Hydroxytetradecanoyl)-Glucosaminyltransferase (EC 2.4.1.182), encoded by hif:HIBPF_12060 or bacc:BRDCF_p905.
- ATP + Lipid A disaccharide <-> ADP + H+ + Lipid IV(A) in the cytosol. Lipid-A 4'-Kinase (EC 2.7.1.130), encoded by hif:HIBPF_00560.
- Lipid IV(A) + CMP-KDO <-> KDO-lipid IV(A) + CMP + H+ in the cytosol. Cmp-3-Deoxy-D-Manno-Oct-2-Ulosonate:Lipid Iva 3-Deoxy-D-Manno-Oct-2-Ulosonate Transferase (EC 2.4.99.12), encoded by hif:HIBPF_16270 or hor:Hore_18890 or hhl:Halha_2401.
- CMP-KDO + KDO-lipid IV(A) <-> kdo2-lipid iva + CMP + H+ in the cytosol. Cmp-3-Deoxy-D-Manno-Oct-2-Ulosonate:(Kdo)-Lipid Iva 3-Deoxy-D-Manno-Oct-2-Ulosonate Transferase (EC 2.4.99.13), encoded by hif:HIBPF_16270 or hor:Hore_18890 or hhl:Halha_2401.
- Dodecanoyl-ACP + kdo2-lipid iva <-> Lauroyl-KDO2-lipid IV(A) + ACP in the cytosol. LAUROYLACYLTRAN-RXN (EC 2.3.1.-, 2.3.1.241), encoded by hif:HIBPF_08740.
- kdo2-lipid a + ACP <-> Myristoyl-ACP + Lauroyl-KDO2-lipid IV(A) in the cytosol. Endotoxin Synthesis (myristoyl transferase) (EC 2.3.1.-), encoded by btrh:F543_17070 or hif:HIBPF_20300.
- UDP-N-acetylglucosamine + HMA + H+ <-> UDP-3-O-(beta-hydroxymyristoyl)-N-acetylglucosamine + ACP in the cytosol. (R)-3-Hydroxytetradecanoly-[Acyl-Carrier-Protein]:Udp-N-Acetyl-Glucosamine 3-O-(3-Hydroxytetradecanoyl)Transferase (EC 2.3.1.129), encoded by hif:HIBPF_12050.
- H2O + UDP-3-O-(beta-hydroxymyristoyl)-N-acetylglucosamine <-> UDP-3-O-(beta-hydroxymyristoyl)-D-glucosamine + Acetate in the cytosol. LpxC deacetylase (EC 3.5.1.108), encoded by hip:CGSHiEE_06325.
- UDP-2,3-bis(3-hydroxytetradecanoyl)glucosamine + ACP <-> UDP-3-O-(beta-hydroxymyristoyl)-D-glucosamine + HMA in the cytosol. (3R)-3-Hydroxymyristoyl-[Acyl-Carrier Protein]:Udp-3-O-[(3R)-3-Hydroxymyristoyl]-Alpha-D-Glucosamine N-Acetyltransferase (EC 2.3.1.191), encoded by hif:HIBPF_13960.
- ATP + KDO-lipid IV(A) <-> 4-O-Phospho-alpha-Kdo-(2->6)-lipid IVA + ADP + H+ in the cytosol. Atp:(Kdo)-Lipid Iva 3-Deoxy-Alpha-D-Manno-Oct-2-Ulopyranose 4-Phosphotransferase (EC 2.7.1.166), encoded by hif:HIBPF_02040.
- Sedoheptulose7-phosphate <-> D-Glycero-D-manno-heptose7-phosphate in the cytosol. sedoheptulose 7-phosphate isomerase (EC 5.3.1.28), encoded by hit:NTHI1959 or hif:HIBPF_10840.
- ATP + D-Glycero-D-manno-heptose7-phosphate <-> ADP + H+ + D-Glycero-D-manno-heptose1-7-bisphosphate in the cytosol. D-glycero-D-manno-heptose 7-phosphate kinase (EC 2.7.1.167), encoded by hif:HIBPF_08730.
- D-Glycero-D-manno-heptose1-7-bisphosphate + H2O <-> D-Glycero-D-manno-heptose1-phosphate + Phosphate in the cytosol. D-Glycero-Beta-D-Manno-Heptose 1,7-Bisphosphate 7-Phosphohydrolase (EC 3.1.3.82), encoded by hif:HIBPF_15870.
- ATP + D-Glycero-D-manno-heptose1-phosphate -> PPi + ADP-D-glycero-D-manno-heptose in the cytosol. D-glycero-D-manno-hepose 1-phosphate adenyltransferase (EC 2.7.7.70), encoded by hif:HIBPF_08730.
- ADP-D-glycero-D-manno-heptose <-> ADP-L-glycero-D-manno-heptose in the cytosol. ADP-D-glycero-D-manno-heptose 6-epimerase (EC 5.1.3.20), encoded by hif:HIBPF_11590.
- Sedoheptulose7-phosphate <-> (5R)-5-[(1R)-1-hydroxy-2-(phosphonatooxy)ethyl]-alpha-D-lyxopyranose in the cytosol. D-glycero-alpha-D-manno-heptose 7-phosphate aldose-ketose-isomerase (EC 5.3.1.28), encoded by hit:NTHI1959 or hif:HIBPF_10840.
- H2O + Phosphoenolpyruvate + D-Arabinose5-phosphate -> 3-Deoxy-D-manno-octulosonate8-phosphate + Phosphate in the cytosol. 2-Dehydro-3-deoxy-D-octonate-8-phosphate (EC 2.5.1.55, 4.1.2.16), encoded by hif:HIBPF_09010.
- H2O + 3-Deoxy-D-manno-octulosonate8-phosphate -> KDO + Phosphate in the cytosol. 3-Deoxy-Manno-Octulosonate-8-Phosphatase (EC 3.1.3.45), encoded by hif:HIBPF_05640 or era:ERE_05920.
- CTP + KDO -> CMP-KDO + PPi + H+ in the cytosol. CTP:3-deoxy-D-manno-octulosonate cytidylyltransferase (EC 2.7.7.38), encoded by hif:HIBPF_00550.

Genes: hif:HIBPF_11590, hif:HIBPF_15870, hif:HIBPF_12050, hif:HIBPF_16270, hor:Hore_18890, hhl:Halha_2401, hif:HIBPF_02040, hif:HIBPF_15740, hif:HIBPF_08740, hif:HIBPF_12060, bacc:BRDCF_p905, btrh:F543_17070, hif:HIBPF_20300, hit:NTHI1959, hif:HIBPF_10840, hif:HIBPF_08730, hip:CGSHiEE_06325, hif:HIBPF_00560, hif:HIBPF_09010, hif:HIBPF_05640, era:ERE_05920, hif:HIBPF_13960, hif:HIBPF_00550